Pathway: Non-homologous end-joining - Psychrobacillus sp. INOP01
KEGG pathway psyb03450
Organism: Psychrobacillus sp. INOP01 (Prokaryotes > Bacteria > Bacilli > Psychrobacillus)
Derived from the reference map by orthology, which does not show that the pathway is active here.
Class: Genetic Information Processing > Replication and repair

Genes:
* KD050_20410: DNA ligase D [K01971; EC 6.5.1.1]
